649756.0 (lanl/friendlyNets): 6-hydroxymethyl-dihydropterin diphosphate biosynthesis II (Methanocaldococcus)
Organism: Anaerostipes hadrus
3 reactions.
The model file names no subsystems; reactions are grouped by the subsystem or pathway that their identifiers have in BiGG, VMH, KEGG or MetaCyc, so a group may be only a fragment of its pathway.

- H2O + GTP -> PPi + Formate + 2 H+ + (4R)-4-[(S)-(2-amino-4-oxo-3,4,7,8-tetrahydropteridin-6-yl)(hydroxy)methyl]-1,3,2-dioxaphospholan-2-olate 2-oxide in the cytosol. GTP cyclohydrolase IV (EC 3.5.4.39), no gene assigned.
- (4R)-4-[(S)-(2-amino-4-oxo-3,4,7,8-tetrahydropteridin-6-yl)(hydroxy)methyl]-1,3,2-dioxaphospholan-2-olate 2-oxide + H2O -> (1S,2R)-1-(2-amino-4-oxo-3,4,7,8-tetrahydropteridin-6-yl)-1,3-dihydroxypropan-2-yl phosphate + H+ in the cytosol. 7,8-dihydroneopterin 2',3'-cyclic phosphate 2'-phosphodiesterase, no gene assigned.
- H2O + (1S,2R)-1-(2-amino-4-oxo-3,4,7,8-tetrahydropteridin-6-yl)-1,3-dihydroxypropan-2-yl phosphate -> Phosphate + Dihydroneopterin in the cytosol. RXN-12358 (EC 3.6.1.-), no gene assigned.